Lactobacillus brevis EW (Tjmoutinho/Lactobacillus), a genome-scale metabolic model of Levilactobacillus brevis EW: subsystems with one or two reactions
The model file names no subsystems; reactions are grouped by the subsystem or pathway that their identifiers have in BiGG, VMH, KEGG or MetaCyc, so a group may be only a fragment of its pathway.

Biosynthesis of siderophore group nonribosomal peptides
1. Isochorismate pyruvate-hydrolase (rxn02177_c), EC 3.3.2.1
   H2O + Isochorismate → Pyruvate + 2,3-Dihydroxy-2,3-dihydrobenzoate  (cytosol)
   Genes: 1350467_._3_._peg_._337

S-adenosyl-L-methionine cycle I
1. S-ribosylhomocysteine lyase (rxn05958_c), EC 4.4.1.21
   S-Ribosylhomocysteine → Homocysteine + 4-5-dihydroxy-2-3-pentanedione  (cytosol)
   Genes: 1350467_._3_._peg_._1131

Methane metabolism
1. D-arabino-hex-3-ulose-6-phosphate isomerase (rxn03644_c), EC 5.3.1.27
   D-arabino-6-Phospho-hex-3-ulose ⇌ D-fructose-6-phosphate  (cytosol)
   Genes: 1350467_._3_._peg_._1022 or 1350467_._3_._peg_._1293
2. ATP:D-fructose-6-phosphate 1-phosphotransferase (rxn00545_c), EC 2.7.1.11
   ATP + D-fructose-6-phosphate ⇌ ADP + H+ + D-fructose-1,6-bisphosphate  (cytosol)
   Genes: 1350467_._3_._peg_._2242 or 1350467_._3_._peg_._2415

superpathway of (Kdo)2-lipid A biosynthesis
1. D-arabinose-5-phosphate aldose-ketose-isomerase (rxn01117_c), EC 5.3.1.13
   D-Arabinose5-phosphate ⇌ D-Ribulose5-phosphate  (cytosol)
   Genes: 1350467_._3_._peg_._1147 or 1350467_._3_._peg_._1360 or 1350467_._3_._peg_._1361

(aminomethyl)phosphonate degradation
1. diphosphate phosphohydrolase (rxn00001_c), EC 3.6.1.1
   H2O + PPi → 2 Phosphate + H+  (cytosol)
   Genes: 1350467_._3_._peg_._201

Phosphonate and phosphinate metabolism
1. CTP:ethanolamine-phosphate cytidylyltransferase (rxn02961_c), EC 2.7.7.14
   CTP + Ciliatine ⇌ PPi + H+ + CMPciliatine  (cytosol)
   Genes: 1350467_._3_._peg_._445

Ascorbate and aldarate metabolism
1. galactarate hydro-lyase (5-dehydro-4-deoxy-D-glucarate-forming) (rxn03887_c), EC 4.2.1.42
   D-Mucic acid → H2O + 5-Dehydro-4-deoxy-D-glucarate  (cytosol)
   Genes: 1350467_._3_._peg_._2312 or 1350467_._3_._peg_._2315
2. rxn07493 (rxn07493_c), EC 2.7.7.-, 2.7.7.69
   Phosphate + H+ + GDP-L-galactose ⇌ GDP + L-Galactose 1-phosphate  (cytosol)
   Genes: 1350467_._3_._peg_._173

2-deoxy-D-glucose 6-phosphate degradation
1. 2-deoxy-D-gluconate 3-dehydrogenase (rxn02842_c), EC 1.1.1.125
   NAD + 2-Deoxy-D-gluconate ⇌ NADH + H+ + 3-Dehydro-2-deoxy-D-gluconate  (cytosol)
   Genes: 1350467_._3_._peg_._1146 or 1350467_._3_._peg_._1386

Inositol phosphate metabolism
1. 1D-myo-Inositol 1-phosphate phosphohydrolase (rxn00881_c), EC 3.1.3.25
   H2O + Inositol 1-phosphate → Phosphate + L-Inositol  (cytosol)
   Genes: 1350467_._3_._peg_._2587
2. 1D-myo-Inositol 4-phosphate phosphohydrolase (rxn00882_c), EC 3.1.3.25
   H2O + Inositol 4-phosphate → Phosphate + L-Inositol  (cytosol)
   Genes: 1350467_._3_._peg_._2587

pyruvate fermentation to opines
1. N-(D-1-carboxyethyl)-beta-alanine:NAD+ oxidoreductase (beta-alanine-forming) (rxn00655_c), EC 1.5.1.26
   H2O + NAD + beta-Alanopine ⇌ NADH + Pyruvate + H+ + beta-Alanine  (cytosol)
   Genes: 1350467_._3_._peg_._176

Phenylalanine metabolism
1. acetaldehyde:NAD+ oxidoreductase (CoA-acetylating) (rxn00171_c), EC 1.2.1.10
   NAD + CoA + Acetaldehyde ⇌ NADH + Acetyl-CoA + H+  (cytosol)
   Genes: 1350467_._3_._peg_._1373
2. (S)-3-hydroxyacyl-CoA:NAD+ oxidoreductase (rxn04750_c), EC 1.1.1.157, 1.1.1.35
   NAD + 4 H+ + (3S)-3-Hydroxyadipyl-CoA ⇌ NADH + 3-Oxoadipyl-CoA  (cytosol)
   Genes: 1350467_._3_._peg_._863 or 1350467_._3_._peg_._863

L-proline biosynthesis II (from arginine)
1. L-Citrulline N5-carbamoyldihydrolase (rxn00465_c), EC 3.5.1.20
   H2O + 2 H+ + Citrulline ⇌ CO2 + NH3 + Ornithine  (cytosol)
   Genes: 1350467_._3_._peg_._1742 or 1350467_._3_._peg_._1980 or 1350467_._3_._peg_._2139 or 1350467_._3_._peg_._2683

poly(ribitol phosphate) wall teichoic acid biosynthesis I (B. subtilis)
1. UDP-N-acetyl-D-mannosamine:N-acetyl-beta-D-glucosaminyldiphosphoundecaprenol beta-1,4-N-acetylmannosaminyltransferase (rxn03852_c), EC 2.4.1.187
   UDP-N-acetyl-D-mannosamine + Undecaprenyl diphospho N-acetyl-glucosamine ⇌ UDP + N-Acetyl-beta-D-mannosaminyl-1,4-N-acetyl-D- glucosaminyldiphosphoundecaprenol  (cytosol)
   Genes: 1350467_._3_._peg_._918

Steroid biosynthesis
1. rxn07312 (rxn07312_c), EC 2.1.1.41
   S-Adenosyl-L-methionine + Cycloartenol ⇌ S-Adenosyl-homocysteine + H+ + 24-Methylenecycloartanol  (cytosol)
   Genes: 1350467_._3_._peg_._175
2. S-Adenosyl-L-methionine:zymosterol C-methyltransferase (rxn03063_c), EC 2.1.1.41
   S-Adenosyl-L-methionine + Zymosterol ⇌ S-Adenosyl-homocysteine + H+ + Fecosterol  (cytosol)
   Genes: 1350467_._3_._peg_._175

fructan biosynthesis
1. sucrose:sucrose 1'-beta-D-fructosyltransferase (rxn00012_c), EC 2.4.1.99
   2 Sucrose ⇌ D-Glucose + 1F-beta-D-Fructosylsucrose  (cytosol)
   Genes: 1350467_._3_._peg_._917

glycerol degradation I
1. glycerol transport in/out via diffusion reversible (rxn05581_c)
   Glycerol [cytosol] ⇌ Glycerol [extracellular]
   Genes: 1350467_._3_._peg_._2086 or 1350467_._3_._peg_._2335

citrate lyase activation
1. ATP:3'-dephospho-CoA 5-triphosphoribosyltransferase (rxn09320_c), EC 2.4.2.52, 2.7.8.25
   ATP + Dephospho-CoA ⇌ Adenine + 2'-(5''-triphosphoribosyl)-3'-dephospho-CoA  (cytosol)
   Genes: 1350467_._3_._peg_._685

Clavulanic acid biosynthesis
1. rxn03762 (rxn03762_c), EC 2.5.1.66
   L-Arginine + Glyceraldehyde3-phosphate ⇌ Phosphate + H+ + L-N2-(2-Carboxyethyl)arginine  (cytosol)
   Genes: 1350467_._3_._peg_._674 or 1350467_._3_._peg_._967

acetyl-CoA fermentation to butanoate II
1. (S)-3-Hydroxybutanoyl-CoA:NADP+ oxidoreductase (rxn03861_c), EC 1.1.1.157, 1.1.1.36
   NADP + 3-Hydroxybutanoyl-CoA ⇌ NADPH + 2 H+ + Acetoacetyl-CoA  (cytosol)
   Genes: 1350467_._3_._peg_._863

Synthesis and degradation of ketone bodies
1. acetyl-CoA:acetoacetyl-CoA C-acetyltransferase (thioester-hydrolysing, carboxymethyl-forming) (rxn01454_c), EC 2.3.3.10, 4.1.3.5
   H2O + Acetyl-CoA + Acetoacetyl-CoA → CoA + H+ + HMG-CoA  (cytosol)
   Genes: 1350467_._3_._peg_._67

Phenylalanine, tyrosine and tryptophan biosynthesis
1. Shikimate:NADP+ 3-oxidoreductase (rxn01740_c), EC 1.1.1.25, 1.1.1.282
   NADP + Shikimate ⇌ NADPH + H+ + 3-Dehydroshikimate  (cytosol)
   Genes: 1350467_._3_._peg_._2024

1,3-propanediol biosynthesis (engineered)
1. D-glucose transport in via proton symport (rxn05573_c)
   D-Glucose [extracellular] + H+ [extracellular] ⇌ D-Glucose [cytosol] + H+ [cytosol]
   Genes: 1350467_._3_._peg_._182 or 1350467_._3_._peg_._2366

Arachidonic acid metabolism
1. Glutathione: 15-HPETE oxidoreductase (rxn04841_c), EC 1.11.1.9
   2 GSH + 15(S)-HPETE ⇌ H2O + Oxidized glutathione + 15(S)-HETE  (cytosol)
   Genes: 1350467_._3_._peg_._1939
2. Glutathione: 5-HPETE oxidoreductase (rxn04840_c), EC 1.11.1.9
   2 GSH + 5(S)-HPETE ⇌ H2O + Oxidized glutathione + 5-HETE  (cytosol)
   Genes: 1350467_._3_._peg_._1939

Ether lipid metabolism
1. rxn07261 (rxn07261_c), EC 2.7.8.1
   CMP + 2 H+ + Plasmenylethanolamine ⇌ CDPethanolamine + 1-Alkenyl-2-acylglycerol  (cytosol)
   Genes: 1350467_._3_._peg_._2539
2. CDPethanolamine:1-alkyl-2-acylglycerol ethanolaminephosphotransferase (rxn07100_c), EC 2.7.8.1
   CDPethanolamine + 1-Alkyl-2-acylglycerol ⇌ CMP + 2 H+ + 1-Alkyl-2-acylglycerophosphoethanolamine  (cytosol)
   Genes: 1350467_._3_._peg_._2539

Lipoic acid metabolism
1. ATP:lipoate adenylyltransferase (rxn07584_c), EC 2.7.7.63
   ATP + Lipoate ⇌ PPi + Lipoyl-AMP  (cytosol)
   Genes: 1350467_._3_._peg_._1296 or 1350467_._3_._peg_._1993 or 1350467_._3_._peg_._2296

succinoglycan biosynthesis
1. UDP galactose:undecaprenyl-phosphate galactose phosphotransferase (rxn01119_c), EC 2.7.8.6
   UDP-galactose + Undecaprenylphosphate ⇌ UMP + alpha-D-Galactosyl-diphosphoundecaprenol  (cytosol)
   Genes: 1350467_._3_._peg_._2303

Selenocompound metabolism
1. selenophosphate:L-seryl-tRNASec selenium transferase (rxn09244_c), EC 2.9.1.1
   H+ + Selenophosphate + L-Seryl-tRNA(Sec) ⇌ Phosphate + L-Selenocysteinyl-tRNA(Sec)  (cytosol)
   Genes: 1350467_._3_._peg_._1999 or 1350467_._3_._peg_._791

Lysine degradation
1. 6-Amino-2-oxohexanoate cyclation (rxn02916_c)
   2-Oxo-6-aminocaproate → H2O + H+ + delta1-Piperideine-2-carboxylate  (cytosol)
2. N2-(D-1-carboxylethyl)-L-lysine:NADP+ oxidoreductase (L-lysine-forming) (rxn00314_c), EC 1.5.1.16
   H2O + NADP + Lysopine ⇌ NADPH + Pyruvate + L-Lysine + H+  (cytosol)
   Genes: 1350467_._3_._peg_._921

Chloroalkane and chloroalkene degradation
1. trans-3-Chloro-2-propene-1-ol:NAD+ oxidoreductase (rxn14054_c), EC 1.1.1.1
   NAD + trans-3-Chloro-2-propene-1-ol ⇌ NADH + H+ + 3-Chloroallyl aldehyde  (cytosol)
   Genes: 1350467_._3_._peg_._1217 or 1350467_._3_._peg_._1373 or 1350467_._3_._peg_._1590 or 1350467_._3_._peg_._1727 or 1350467_._3_._peg_._282 or 1350467_._3_._peg_._435
2. cis-3-Chloro-2-propene-1-ol:NAD+ oxidoreductase (rxn14089_c), EC 1.1.1.1
   NAD + cis-3-Chloro-2-propene-1-ol ⇌ NADH + H+ + cis-3-Chloroallyl aldehyde  (cytosol)
   Genes: 1350467_._3_._peg_._1217 or 1350467_._3_._peg_._1373 or 1350467_._3_._peg_._1590 or 1350467_._3_._peg_._1727 or 1350467_._3_._peg_._282 or 1350467_._3_._peg_._435

Flavone and flavonol biosynthesis
1. S-Adenosyl-L-methionine:5,7,4'-trihydroxyflavone 4'-O-methyltransferase (rxn02548_c), EC 2.1.1.75
   S-Adenosyl-L-methionine + Apigenin ⇌ S-Adenosyl-homocysteine + H+ + Acacetin  (cytosol)
   Genes: 1350467_._3_._peg_._110 or 1350467_._3_._peg_._1864

rubber biosynthesis
1. Farnesyl diphosphate:Isopentenyl diphosphate farnesyl cistransferase (rxn03843_c), EC 2.5.1.-
   Isopentenyldiphosphate + Farnesyldiphosphate → PPi + H+ + trans,trans,cis-Geranylgeranyl diphosphate  (cytosol)
   Genes: 1350467_._3_._peg_._85

Nitrogen metabolism
1. nitrite:NADP+ oxidoreductase (rxn00572_c), EC 1.7.1.2, 1.7.1.3
   H2O + NADP + Nitrite ⇌ NADPH + H+ + Nitrate  (cytosol)
   Genes: 1350467_._3_._peg_._1254

sophoraflavanone G biosynthesis
1. dimethylallyl-diphosphate:leachianone-G 2''-dimethylallyltransferase (rxn14090_c), EC 2.5.1.71
   DMAPP + Leachianone G ⇌ PPi + H+ + Sophoraflavanone G  (cytosol)
   Genes: 1350467_._3_._peg_._409
2. dimethylallyl-diphosphate:naringenin 8-dimethylallyltransferase (rxn14264_c), EC 2.5.1.70
   DMAPP + Naringenin ⇌ PPi + H+ + Flavaprenin  (cytosol)
   Genes: 1350467_._3_._peg_._2323

Naphthalene degradation
1. (2-naphthyl)methanol:NAD+ oxidoreductase (rxn04736_c), EC 1.1.1.1
   NAD + (2-Naphthyl)methanol ⇌ NADH + H+ + 2-Naphthaldehyde  (cytosol)
   Genes: 1350467_._3_._peg_._1217 or 1350467_._3_._peg_._1373 or 1350467_._3_._peg_._1590 or 1350467_._3_._peg_._1727 or 1350467_._3_._peg_._282 or 1350467_._3_._peg_._435
2. 1-hydroxymethylnaphthalene:NAD+ oxidoreductase (rxn04726_c), EC 1.1.1.1
   NAD + 1-Naphthalenemethanol ⇌ NADH + H+ + 1-Naphthaldehyde  (cytosol)
   Genes: 1350467_._3_._peg_._1217 or 1350467_._3_._peg_._1373 or 1350467_._3_._peg_._1590 or 1350467_._3_._peg_._1727 or 1350467_._3_._peg_._282 or 1350467_._3_._peg_._435

heterolactic fermentation
1. rxn11040 (rxn11040_c), EC 1.1.1.343, 1.1.1.44
   NAD + 6-Phospho-D-gluconate ⇌ NADH + CO2 + D-Ribulose5-phosphate  (cytosol)
   Genes: 1350467_._3_._peg_._1333 or 1350467_._3_._peg_._1406

ATP biosynthesis
1. F(1)-ATPase (rxn10042_c), EC 3.6.3.14, 7.1.2.2
   ADP [cytosol] + Phosphate [cytosol] + 4 H+ [extracellular] ⇌ H2O [cytosol] + ATP [cytosol] + 3 H+ [cytosol]
   Genes: 1350467_._3_._peg_._676 and 1350467_._3_._peg_._677 and 1350467_._3_._peg_._678 and 1350467_._3_._peg_._679 and 1350467_._3_._peg_._680

Carbon fixation in photosynthetic organisms
1. D-fructose-6-phosphate D-erythrose-4-phosphate-lyase (adding phosphate; acetyl-phosphate-forming) (rxn00548_c), EC 4.1.2.22
   Phosphate + D-fructose-6-phosphate → H2O + Acetylphosphate + D-Erythrose4-phosphate  (cytosol)
   Genes: 1350467_._3_._peg_._981
2. D-Fructose 6-phosphate:D-glyceraldehyde-3-phosphate glycolaldehyde transferase (rxn00785_c), EC 2.2.1.1
   D-fructose-6-phosphate + Glyceraldehyde3-phosphate ⇌ D-Xylulose5-phosphate + D-Erythrose4-phosphate  (cytosol)
   Genes: 1350467_._3_._peg_._2492 or 1350467_._3_._peg_._2570

D-Alanine metabolism
1. alanine racemase (rxn00283_c), EC 5.1.1.1
   L-Alanine ⇌ D-Alanine  (cytosol)
   Genes: 1350467_._3_._peg_._943 or 1350467_._3_._peg_._2488
2. D-AlanineD-Alanine ligase (ADP-forming) (rxn00851_c), EC 6.3.2.4
   ATP + 2 D-Alanine → ADP + Phosphate + H+ + Ala-Ala  (cytosol)

Citrate cycle (TCA cycle)
1. (S)-malate hydro-lyase (fumarate-forming) (rxn00799_c), EC 4.2.1.2
   L-Malate ⇌ H2O + Fumarate  (cytosol)
   Genes: 1350467_._3_._peg_._745

Lipopolysaccharide biosynthesis
1. CTP:3-deoxy-D-manno-octulosonate cytidylyltransferase (rxn02405_c), EC 2.7.7.38
   CTP + KDO → PPi + H+ + CMP-KDO  (cytosol)
   Genes: 1350467_._3_._peg_._86

superpathway of methylglyoxal degradation
1. D-lactate dehydrogenase (rxn08783_c), EC 1.1.-.-, 1.1.2.4, 1.1.5.-
   D-Lactate + Ubiquinone-8 → Pyruvate + Ubiquinol-8  (cytosol)
   Genes: 1350467_._3_._peg_._1277 or 1350467_._3_._peg_._78

aerobic respiration I (cytochrome c)
1. dihydronicotinamide adenine dinucleotide-coenzyme Q reductase (rxn08975_c), EC 1.6.5.2, 1.6.5.3, 1.6.5.9
   NADH + H+ + Ubiquinone-8 → NAD + Ubiquinol-8  (cytosol)
   Genes: 1350467_._3_._peg_._1154

dibenzothiophene desulfurization
1. 2'-hydroxybiphenyl-2-sulfinate sulfohydrolase (rxn05060_c), EC 3.13.1.3
   H2O + 2'-Hydroxybiphenyl-2-sulfinate ⇌ Sulfite + 2-Biphenylol  (cytosol)
   Genes: 1350467_._3_._peg_._1684

lactose degradation II
1. 3-Ketolactose galactohydrolase (rxn03273_c), EC 3.2.1.23
   H2O + 3-Ketolactose ⇌ beta-D-Glucose + 3-Keto-beta-D-galactose  (cytosol)
   Genes: 1350467_._3_._peg_._1234

Geraniol degradation
1. 3-hydroxy-5-methylhex-4-enoyl-CoA:NAD+ oxidoreductase (rxn07883_c), EC 1.1.1.35
   NAD + 3-Hydroxy-5-methylhex-4-enoyl-CoA ⇌ NADH + H+ + 5-Methyl-3-oxo-4-hexenoyl-CoA  (cytosol)
   Genes: 1350467_._3_._peg_._863

Toluene degradation
1. (3S)-3-Hydroxyacyl-CoA:NAD+ oxidoreductase (rxn03860_c), EC 1.1.1.35
   NAD + (Hydroxymethylphenyl)succinyl-CoA ⇌ NADH + H+ + Benzoylsuccinyl-CoA  (cytosol)
   Genes: 1350467_._3_._peg_._863

Carotenoid biosynthesis
1. violaxanthin-neoxanthin isomerase (epoxide-opening) (rxn04757_c), EC 5.3.99.9
   Violaxanthin ⇌ Neoxanthin  (cytosol)
   Genes: 1350467_._3_._peg_._1869 or 1350467_._3_._peg_._1896 or 1350467_._3_._peg_._891
2. violaxanthin-neoxanthin isomerase (epoxide-opening) (rxn04760_c), EC 5.3.99.9
   9'-cis-Neoxanthin ⇌ 9-cis-Violaxanthin  (cytosol)
   Genes: 1350467_._3_._peg_._1869 or 1350467_._3_._peg_._1896 or 1350467_._3_._peg_._891

Cyanoamino acid metabolism
1. (Z)-phenylacetaldehyde-oxime hydro-lyase (rxn07454_c), EC 4.99.1.7
   (Z)-Phenylacetaldehyde oxime ⇌ H2O + Benzyl cyanide  (cytosol)
   Genes: 1350467_._3_._peg_._943

ophiobolin F biosynthesis
1. geranylgeranyl-diphosphate:isopentenyl-diphosphate transtransferase (rxn05287_c), EC 2.5.1.81
   Isopentenyldiphosphate + Geranylgeranyl diphosphate → PPi + H+ + pendp  (cytosol)
   Genes: 1350467_._3_._peg_._2322

Metabolism of xenobiotics by cytochrome P450
1. Trichloroethanol:NAD+ oxidoreductase (rxn04908_c), EC 1.1.1.1
   NADH + H+ + Chloral hydrate ⇌ H2O + NAD + Trichloroethanol  (cytosol)
   Genes: 1350467_._3_._peg_._1217 or 1350467_._3_._peg_._1373 or 1350467_._3_._peg_._1590 or 1350467_._3_._peg_._1727 or 1350467_._3_._peg_._282 or 1350467_._3_._peg_._435

Glycosphingolipid biosynthesis - ganglio series
1. CMP-N-acetylneuraminate:alpha-N-acetylneuraminyl-2,3-beta-D-galactoside alpha-2,8-N-acetylneuraminyltransferase (rxn06735_c), EC 2.4.99.8
   CMP-N-acetylneuraminate + GM3 ⇌ CMP + H+ + GD3  (cytosol)
   Genes: 1350467_._3_._peg_._392
2. D-Galactosyl-N-acetyl-D-galactosaminyl-(N-acetylneuraminyl)-D- galactosyl-D-glucosylceramide galactohydrolase (rxn11612_c), EC 3.2.1.23
   H2O + GM1 ⇌ Galactose + GM2  (cytosol)
   Genes: 1350467_._3_._peg_._1234

Drug metabolism - other enzymes
1. 5'-deoxy-5-fluorocytidine aminohydrolase (rxn11749_c), EC 3.5.4.5
   H2O + H+ + 5'-Deoxy-5-fluorocytidine ⇌ NH3 + Doxifluridine  (cytosol)
   Genes: 1350467_._3_._peg_._395

C5-Branched dibasic acid metabolism
1. methyloxaloacetate carboxy-lyase (2-oxobutanoate-forming) (rxn00736_c), EC 4.1.1.3
   CO2 + 2-Oxobutyrate ⇌ H+ + Methyloxaloacetate  (cytosol)
   Genes: 1350467_._3_._peg_._272

Tyrosine metabolism
1. 4-Hydroxyphenylpyruvate:oxygen oxidoreductase (decarboxylating) (rxn00033_c), EC 1.2.3.13
   O2 + 2 p-hydroxyphenylpyruvate ⇌ 2 CO2 + 2 4-Hydroxyphenylacetate  (cytosol)
   Genes: 1350467_._3_._peg_._1161
2. 3,4-Dihydroxyphenylethyleneglycol:NAD+ oxidoreductase (rxn03333_c), EC 1.1.1.1
   NAD + 3,4-Dihydroxyphenylethyleneglycol ⇌ NADH + H+ + 3,4-Dihydroxymandelaldehyde  (cytosol)
   Genes: 1350467_._3_._peg_._1217 or 1350467_._3_._peg_._1373 or 1350467_._3_._peg_._1590 or 1350467_._3_._peg_._1727 or 1350467_._3_._peg_._282 or 1350467_._3_._peg_._435

sedoheptulose bisphosphate bypass
1. ATP:Sedoheptulose 7-phosphate 1-phosphotransferase (rxn01343_c), EC 2.7.1.11
   ATP + Sedoheptulose7-phosphate ⇌ ADP + H+ + Sedoheptulose 1,7-bisphosphate  (cytosol)
   Genes: 1350467_._3_._peg_._2242 or 1350467_._3_._peg_._2415

pentose phosphate pathway (oxidative branch) I
1. D-glucose-6-phosphate:NADP+ 1-oxidoreductase (rxn00604_c), EC 1.1.1.363, 1.1.1.49
   NADP + D-glucose-6-phosphate ⇌ NADPH + H+ + 6-phospho-D-glucono-1-5-lactone  (cytosol)
   Genes: 1350467_._3_._peg_._1402

Folate biosynthesis
1. 7,8-dihydropteroate:L-glutamate ligase (ADP-forming) (rxn01603_c), EC 6.3.2.12, 6.3.2.17
   ATP + L-Glutamate + Dihydropteroate → ADP + Phosphate + H+ + Dihydrofolate  (cytosol)
   Genes: 1350467_._3_._peg_._650 and 1350467_._3_._peg_._650
2. Tetrahydrofolate:L-glutamate gamma-ligase (ADP-forming) (rxn00689_c), EC 6.3.2.17
   ATP + L-Glutamate + Tetrahydrofolate → ADP + Phosphate + H+ + THF-L-glutamate  (cytosol)
   Genes: 1350467_._3_._peg_._650 and 1350467_._3_._peg_._650

Xylene degradation
1. propanal:NAD+ oxidoreductase (CoA-acylating) (rxn09944_c), EC 1.2.1.-, 1.2.1.87
   NAD + CoA + Propanal ⇌ NADH + H+ + Propionyl-CoA  (cytosol)
   Genes: 1350467_._3_._peg_._2351

superpathway of pentose and pentitol degradation
1. D-Arabinonate hydro-lyase (rxn02172_c), EC 4.2.1.5
   D-Arabinonate ⇌ H2O + 2-Dehydro-3-deoxy-D-xylonate  (cytosol)
   Genes: 1350467_._3_._peg_._1193

Sulfur metabolism
1. L-homocysteine hydrogen-sulfide-lyase (deaminating; 2-oxobutanoate-forming) (rxn00949_c), EC 4.4.1.2
   H2O + Homocysteine → NH3 + H+ + 2-Oxobutyrate + H2S  (cytosol)

glycine betaine biosynthesis IV (from glycine)
1. S-adenosyl-L-methionine:sarcosine N-methyltransferase (rxn05010_c), EC 2.1.1.-, 2.1.1.156, 2.1.1.157
   S-Adenosyl-homocysteine + H+ + Dimethylglycine → S-Adenosyl-L-methionine + Sarcosine  (cytosol)

enterobacterial common antigen biosynthesis
1. UDP-N-acetyl-D-glucosamine:undecaprenyl-phosphate N-acetyl-D-glucosamine phosphotransferase (rxn08040_c), EC 2.7.8.33
   UDP-N-acetylglucosamine + Undecaprenylphosphate → UMP + Undecaprenyl diphospho N-acetyl-glucosamine  (cytosol)

Valine, leucine and isoleucine biosynthesis
1. L-Isoleucine:NAD+ oxidoreductase(deaminating) (rxn01573_c), EC 1.4.1.9
   H2O + NAD + L-Isoleucine → NADH + NH3 + H+ + 3MOP  (cytosol)

L-isoleucine degradation I
1. (S)-3-methyl-2-oxopentanoate:NAD+ 2-oxidoreductase (CoA-methylbutanoylating) (rxn02269_c), EC 1.2.1.-, 1.2.1.25
   NAD + CoA + 3MOP → NADH + CO2 + 2-Methylbutyryl-CoA  (cytosol)

superpathway of chorismate metabolism
1. 1,4-dihydroxy-2-naphthoate octaprenyltransferase (rxn08333_c), EC 2.5.1.74
   1-4-Dihydroxy-2-naphthoate + Farnesylfarnesylgeraniol → CO2 + PPi + 2-Demethylmenaquinol 8  (cytosol)
2. S-adenosylmethione:2-demthylmenaquinole methyltransferase (menaquinone 8) (rxn08130_c), EC 2.1.1.163
   S-Adenosyl-L-methionine + 2-Demethylmenaquinol 8 → S-Adenosyl-homocysteine + H+ + Menaquinol 8  (cytosol)

L-leucine degradation I
1. 4-methyl-2-oxopentanoate:NAD+ oxidoreductase (CoA-mehtylpropanoylating) (rxn01207_c), EC 1.2.1.25
   NAD + CoA + 4MOP → NADH + CO2 + Isovaleryl-CoA  (cytosol)